A KEGG organism pathway
Organism: Flavobacterium adiutor (Prokaryotes > Bacteria > Bacteroidota > Flavobacterium)
The steps and any description are KEGG's general ones. This genome's genes are matched to them by orthology.
Only part of this genome's gene assignments is listed here.

[Reactions]
  (R)-2-Methylmalate => 2-Methylmaleate. (R)-2-Methylmalate <=> 2-Methylmaleate + H2O (R03896, EC 4.2.1.35). Catalysed by 3-isopropylmalate/(R)-2-methylmalate dehydratase small subunit: leuD (ACNC7R_20430).
  2-Methylmaleate => D-erythro-3-Methylmalate. 2-Methylmaleate + H2O <=> D-erythro-3-Methylmalate (R03898, EC 4.2.1.35). Catalysed by 3-isopropylmalate/(R)-2-methylmalate dehydratase small subunit: leuD.
  D-erythro-3-Methylmalate => 2-Oxobutanoate. 2-Oxobutanoate + CO2 + NADH + H+ <=> D-erythro-3-Methylmalate + NAD+ (R00994, EC 1.1.1.85). Catalysed by 3-isopropylmalate dehydrogenase: leuB (ACNC7R_20440).
  alpha-Isopropylmalate => 2-Isopropylmaleate. alpha-Isopropylmalate <=> 2-Isopropylmaleate + H2O (R03968, EC 4.2.1.33). Catalysed by 3-isopropylmalate/(R)-2-methylmalate dehydratase small subunit: leuD.
  2-Isopropylmaleate => (2R,3S)-3-Isopropylmalate. (2R,3S)-3-Isopropylmalate <=> 2-Isopropylmaleate + H2O (R04001, EC 4.2.1.33). Catalysed by 3-isopropylmalate/(R)-2-methylmalate dehydratase small subunit: leuD.
  (2R,3S)-3-Isopropylmalate => (2S)-2-Isopropyl-3-oxosuccinate. (2R,3S)-3-Isopropylmalate + NAD+ <=> (2S)-2-Isopropyl-3-oxosuccinate + NADH + H+ (R04426, EC 1.1.1.85). Catalysed by 3-isopropylmalate dehydrogenase: leuB.
  2-Oxoglutarate => Succinyl-CoA. 2-Oxoglutarate + CoA + NAD+ <=> Succinyl-CoA + CO2 + NADH + H+ (R08549, EC 1.2.1.105). Catalysed by dihydrolipoyl dehydrogenase: lpdA (ACNC7R_07960), lpdA (ACNC7R_16435); 2-oxoglutarate dehydrogenase E2 component (dihydrolipoamide succinyltransferase): odhB (ACNC7R_20640).
  2-Oxoadipate => Glutaryl-CoA. 2-Oxoadipate + CoA + NAD+ <=> Glutaryl-CoA + CO2 + NADH + H+ (R01933, EC 1.2.1.-). Catalysed by dihydrolipoyl dehydrogenase: lpdA; 2-oxoglutarate dehydrogenase E2 component (dihydrolipoamide succinyltransferase): odhB.
  Pyruvate => Acetyl-CoA. Pyruvate + CoA + NAD+ <=> Acetyl-CoA + CO2 + NADH + H+ (R00209, EC 1.2.1.104). Catalysed by dihydrolipoyl dehydrogenase: lpdA.
  3-Methyl-2-oxobutanoic acid => 2-Methylpropanoyl-CoA. 3-Methyl-2-oxobutanoic acid + CoA + NAD+ <=> 2-Methylpropanoyl-CoA + CO2 + NADH + H+ (R01210, EC 1.2.1.25). Catalysed by dihydrolipoyl dehydrogenase: lpdA.
  (S)-3-Methyl-2-oxopentanoic acid => (S)-2-Methylbutanoyl-CoA. (S)-3-Methyl-2-oxopentanoic acid + CoA + NAD+ <=> (S)-2-Methylbutanoyl-CoA + CO2 + NADH + H+ (R03171, EC 1.2.1.25). Catalysed by dihydrolipoyl dehydrogenase: lpdA.
  alpha-Isopropylmalate => (2R,3S)-3-Isopropylmalate. (2R,3S)-3-Isopropylmalate <=> alpha-Isopropylmalate (R10170, EC 4.2.1.33). Catalysed by 3-isopropylmalate/(R)-2-methylmalate dehydratase small subunit: leuD.
  (2R,3S)-3-Isopropylmalate => 4-Methyl-2-oxopentanoate. (2R,3S)-3-Isopropylmalate + NAD+ <=> 4-Methyl-2-oxopentanoate + CO2 + NADH + H+ (R10052, EC 1.1.1.85). Catalysed by 3-isopropylmalate dehydrogenase: leuB.
  4-Methyl-2-oxopentanoate => 3-Methylbutanoyl-CoA. 4-Methyl-2-oxopentanoate + CoA + NAD+ <=> 3-Methylbutanoyl-CoA + CO2 + NADH + H+ (R01651, EC 1.2.1.25). Catalysed by dihydrolipoyl dehydrogenase: lpdA.

Name of this pathway: 2-Oxocarboxylic acid metabolism - Flavobacterium adiutor
KEGG pathway fadi01210
Class: Pathway map
